A KEGG organism pathway
Organism: Thiomicrorhabdus xiamenensis (Prokaryotes > Bacteria > other Gammaproteobacteria > Thiomicrorhabdus)
The steps and any description are KEGG's general ones. This genome's genes are matched to them by orthology.

Reaction sequence 1
1. L-Aspartate <=> 4-Phospho-L-aspartate. ATP + L-Aspartate <=> ADP + 4-Phospho-L-aspartate (R00480, EC 2.7.2.4). Catalysed by aspartate kinase: HQN79_09905.
2. 4-Phospho-L-aspartate <=> L-Aspartate 4-semialdehyde. L-Aspartate 4-semialdehyde + Orthophosphate + NADP+ <=> 4-Phospho-L-aspartate + NADPH + H+ (R02291, EC 1.2.1.11). Catalysed by aspartate-semialdehyde dehydrogenase: HQN79_04365.
3. L-Aspartate 4-semialdehyde <=> L-2,4-Diaminobutanoate. L-Glutamate + L-Aspartate 4-semialdehyde <=> 2-Oxoglutarate + L-2,4-Diaminobutanoate (R06977, EC 2.6.1.76). Catalysed by diaminobutyrate-2-oxoglutarate transaminase: ectB (HQN79_09895).
4. L-2,4-Diaminobutanoate <=> N(gamma)-Acetyldiaminobutyrate. L-2,4-Diaminobutanoate + Acetyl-CoA <=> N(gamma)-Acetyldiaminobutyrate + CoA (R06978, EC 2.3.1.178). Catalysed by L-2,4-diaminobutyric acid acetyltransferase: ectA (HQN79_09890).
5. N(gamma)-Acetyldiaminobutyrate <=> Ectoine. N(gamma)-Acetyldiaminobutyrate <=> H2O + Ectoine (R06979, EC 4.2.1.108). Catalysed by L-ectoine synthase: HQN79_09900.

Reaction sequence 2
1. beta-D-Glucose 6-phosphate <=> D-Glucono-1,5-lactone 6-phosphate. beta-D-Glucose 6-phosphate + NADP+ <=> D-Glucono-1,5-lactone 6-phosphate + NADPH + H+ (R02736, EC 1.1.1.363, 1.1.1.49). Catalysed by glucose-6-phosphate 1-dehydrogenase: HQN79_00180. Alternatively: beta-D-Glucose 6-phosphate + NAD+ <=> D-Glucono-1,5-lactone 6-phosphate + NADH + H+ (R10907, EC 1.1.1.363). Catalysed by glucose-6-phosphate 1-dehydrogenase: HQN79_00180.
2. D-Glucono-1,5-lactone 6-phosphate <=> 6-Phospho-D-gluconate. D-Glucono-1,5-lactone 6-phosphate + H2O <=> 6-Phospho-D-gluconate (R02035, EC 3.1.1.31). Catalysed by 6-phosphogluconolactonase: pgl (HQN79_00185).
3. 6-Phospho-D-gluconate <=> D-Ribulose 5-phosphate. 6-Phospho-D-gluconate + NADP+ <=> D-Ribulose 5-phosphate + CO2 + NADPH + H+ (R01528, EC 1.1.1.44). Catalysed by 6-phosphogluconate dehydrogenase: gnd (HQN79_00175). Alternatively: 6-Phospho-D-gluconate + NAD+ <=> D-Ribulose 5-phosphate + CO2 + NADH + H+ (R10221, EC 1.1.1.343). Catalysed by 6-phosphogluconate dehydrogenase: gnd.

Reaction sequence 3 (genes listed for only part of it)
1. CO2 + D-Ribulose 1,5-bisphosphate <=> 3-Phospho-D-glycerate. D-Ribulose 1,5-bisphosphate + CO2 + H2O <=> 2 3-Phospho-D-glycerate (R00024, EC 4.1.1.39). Catalysed by ribulose-bisphosphate carboxylase large chain: HQN79_10705, HQN79_10785, HQN79_10800; ribulose-bisphosphate carboxylase small chain: HQN79_10700, HQN79_10805.
2. 3-Phospho-D-glycerate <=> 3-Phospho-D-glyceroyl phosphate. ATP + 3-Phospho-D-glycerate <=> ADP + 3-Phospho-D-glyceroyl phosphate (R01512, EC 2.7.2.3). Catalysed by phosphoglycerate kinase: HQN79_10850.
3. 3-Phospho-D-glyceroyl phosphate <=> D-Glyceraldehyde 3-phosphate. D-Glyceraldehyde 3-phosphate + Orthophosphate + NAD+ <=> 3-Phospho-D-glyceroyl phosphate + NADH + H+ (R01061, EC 1.2.1.12). Catalysed by glyceraldehyde 3-phosphate dehydrogenase (phosphorylating): gap (HQN79_10855).
4. D-Glyceraldehyde 3-phosphate <=> Glycerone phosphate (R01015, EC 5.3.1.1). Catalysed by triosephosphate isomerase (TIM): HQN79_04440.
5. D-Glyceraldehyde 3-phosphate + Glycerone phosphate <=> D-Fructose 1,6-bisphosphate. D-Fructose 1,6-bisphosphate <=> Glycerone phosphate + D-Glyceraldehyde 3-phosphate (R01068, EC 4.1.2.13). Catalysed by fructose-bisphosphate aldolase, class II: HQN79_10840.
6. D-Fructose 1,6-bisphosphate <=> D-Fructose 6-phosphate. D-Fructose 1,6-bisphosphate + H2O <=> D-Fructose 6-phosphate + Orthophosphate (R00762, EC 3.1.3.11). Catalysed by fructose-1,6-bisphosphatase I: HQN79_08515.
7. D-Fructose 6-phosphate + D-Glyceraldehyde 3-phosphate <=> D-Erythrose 4-phosphate + D-Xylulose 5-phosphate (R01067, EC 2.2.1.1). Catalysed by transketolase: tkt (HQN79_10860).
8. D-Erythrose 4-phosphate + Glycerone phosphate <=> Sedoheptulose 1,7-bisphosphate. Sedoheptulose 1,7-bisphosphate <=> Glycerone phosphate + D-Erythrose 4-phosphate (R01829, EC 4.1.2.13). Catalysed by fructose-bisphosphate aldolase, class II: HQN79_10840.
9. From the product of step 7: D-Erythrose 4-phosphate + D-Fructose 6-phosphate <=> Sedoheptulose 7-phosphate + D-Glyceraldehyde 3-phosphate. Reaction R08575. No gene is listed for this step.
10. From the product of step 8: Sedoheptulose 1,7-bisphosphate <=> Sedoheptulose 7-phosphate. Reaction R01845. No gene is listed for this step.
11. Sedoheptulose 7-phosphate + D-Glyceraldehyde 3-phosphate <=> D-Ribose 5-phosphate + D-Xylulose 5-phosphate (R01641, EC 2.2.1.1). Catalysed by transketolase: tkt.
12. D-Ribose 5-phosphate <=> D-Ribulose 5-phosphate (R01056, EC 5.3.1.6). Catalysed by ribose 5-phosphate isomerase A: rpiA (HQN79_07765).
13. From the product of step 11: D-Xylulose 5-phosphate <=> D-Ribulose 5-phosphate. D-Ribulose 5-phosphate <=> D-Xylulose 5-phosphate (R01529, EC 5.1.3.1). Catalysed by ribulose-phosphate 3-epimerase: rpe (HQN79_10740).
14. D-Ribulose 5-phosphate <=> D-Ribulose 1,5-bisphosphate. ATP + D-Ribulose 5-phosphate <=> ADP + D-Ribulose 1,5-bisphosphate (R01523, EC 2.7.1.19). Catalysed by phosphoribulokinase: HQN79_00035.

Reaction sequence 4 (genes listed for only part of it)
1. beta-D-Glucose 6-phosphate <=> D-Glucono-1,5-lactone 6-phosphate. Reaction R02736 (HQN79_00180), as in step 1 of reaction sequence 2. Alternatively: Reaction R10907 (HQN79_00180), as in step 1 of reaction sequence 2.
2. D-Glucono-1,5-lactone 6-phosphate <=> 6-Phospho-D-gluconate. Reaction R02035 (pgl), as in step 2 of reaction sequence 2.
3. 6-Phospho-D-gluconate <=> D-Ribulose 5-phosphate. Reaction R01528 (gnd), as in step 3 of reaction sequence 2. Alternatively: Reaction R10221 (gnd), as in step 3 of reaction sequence 2.
4. D-Ribulose 5-phosphate <=> D-Xylulose 5-phosphate. Reaction R01529 (rpe), as in step 13 of reaction sequence 3.
5. From the product of step 3: D-Ribulose 5-phosphate <=> D-Ribose 5-phosphate. Reaction R01056 (rpiA), as in step 12 of reaction sequence 3.
6. D-Ribose 5-phosphate + D-Xylulose 5-phosphate <=> Sedoheptulose 7-phosphate + D-Glyceraldehyde 3-phosphate. Reaction R01641 (tkt), as in step 11 of reaction sequence 3.
7. Sedoheptulose 7-phosphate + D-Glyceraldehyde 3-phosphate <=> D-Erythrose 4-phosphate + D-Fructose 6-phosphate. Reaction R08575. No gene is listed for this step.
8. D-Erythrose 4-phosphate + D-Xylulose 5-phosphate <=> D-Fructose 6-phosphate + D-Glyceraldehyde 3-phosphate. Reaction R01067 (tkt), as in step 7 of reaction sequence 3.
9. D-Fructose 6-phosphate <=> alpha-D-Glucose 6-phosphate. alpha-D-Glucose 6-phosphate <=> D-Fructose 6-phosphate (R13199, EC 5.3.1.9). Catalysed by glucose-6-phosphate isomerase: pgi (HQN79_09615).
10. alpha-D-Glucose 6-phosphate <=> beta-D-Glucose 6-phosphate (R02739, EC 5.1.3.15, 5.3.1.9). Catalysed by glucose-6-phosphate 1-epimerase: HQN79_11680; glucose-6-phosphate isomerase: pgi.

Reaction sequence 5 (genes listed for only part of it)
1. Acetyl-CoA <=> Pyruvate. Reaction R01196 or R10866. No gene is listed for this step.
2. Pyruvate <=> Phosphoenolpyruvate. ATP + Pyruvate + H2O <=> AMP + Phosphoenolpyruvate + Orthophosphate (R00199, EC 2.7.9.2). Catalysed by pyruvate, water dikinase: ppsA (HQN79_03435).
3. Phosphoenolpyruvate <=> Oxaloacetate. Orthophosphate + Oxaloacetate <=> H2O + Phosphoenolpyruvate + CO2 (R00345, EC 4.1.1.31). Catalysed by phosphoenolpyruvate carboxylase: ppc (HQN79_08525).
4. Oxaloacetate <=> (S)-Malate. Reaction R00342. No gene is listed for this step.
5. (S)-Malate <=> Fumarate. (S)-Malate <=> Fumarate + H2O (R01082, EC 4.2.1.2). Catalysed by fumarate hydratase, class II: HQN79_05095.
6. Fumarate <=> Succinate. Quinone + Succinate <=> Hydroquinone + Fumarate (R02164, EC 1.3.5.1). Catalysed by succinate dehydrogenase flavoprotein subunit: sdhA (HQN79_05635); succinate dehydrogenase iron-sulfur subunit: HQN79_05630; succinate dehydrogenase cytochrome b subunit: HQN79_05645; succinate dehydrogenase membrane anchor subunit: sdhD (HQN79_05640).
7. Succinate <=> Succinyl-CoA. ATP + Succinate + CoA <=> ADP + Orthophosphate + Succinyl-CoA (R00405, EC 6.2.1.5). Catalysed by succinyl-CoA synthetase alpha subunit: sucD (HQN79_07165); succinyl-CoA synthetase beta subunit: sucC (HQN79_07170).
8. Succinyl-CoA <=> 2-Oxoglutarate. Reaction R01197. No gene is listed for this step.
9. 2-Oxoglutarate <=> Isocitrate. Isocitrate + NADP+ <=> 2-Oxoglutarate + CO2 + NADPH + H+ (R00267, EC 1.1.1.42). Catalysed by isocitrate dehydrogenase: HQN79_05585.
10. Isocitrate <=> cis-Aconitate. Isocitrate <=> cis-Aconitate + H2O (R01900, EC 4.2.1.3). Catalysed by aconitate hydratase 2 / 2-methylisocitrate dehydratase: acnB (HQN79_05785).
11. cis-Aconitate <=> Citrate. Citrate <=> cis-Aconitate + H2O (R01325, EC 4.2.1.3). Catalysed by aconitate hydratase 2 / 2-methylisocitrate dehydratase: acnB.
12. Citrate <=> (3S)-Citryl-CoA. Reaction R01322. No gene is listed for this step.
13. (3S)-Citryl-CoA <=> Oxaloacetate + Acetyl-CoA. Reaction R00354. No gene is listed for this step.

Further reactions
* Acetyl-CoA <=> Malonyl-CoA. ATP + Acetyl-CoA + HCO3- <=> ADP + Orthophosphate + Malonyl-CoA (R00742, EC 6.4.1.2). Catalysed by acetyl-CoA carboxylase, biotin carboxylase subunit: accC (HQN79_02845); acetyl-CoA carboxylase carboxyl transferase subunit alpha: HQN79_06315; acetyl-CoA carboxylase carboxyl transferase subunit beta: HQN79_04390; acetyl-CoA carboxylase biotin carboxyl carrier protein: HQN79_02850.
* 4-Hydroxy-2-oxopentanoate <=> Pyruvate + Acetaldehyde. Acetaldehyde + Pyruvate <=> 4-Hydroxy-2-oxopentanoate (R00750, EC 4.1.3.39). Catalysed by 4-hydroxy 2-oxovalerate aldolase: HQN79_09410.
* Oxaloacetate + Acetyl-CoA <=> Citrate. Citrate + CoA <=> Acetyl-CoA + H2O + Oxaloacetate (R00351, EC 2.3.3.1, 2.3.3.5). Catalysed by citrate synthase: HQN79_02235.
* Isocitrate <=> Oxalosuccinate. Isocitrate + NADP+ <=> Oxalosuccinate + NADPH + H+ (R01899, EC 1.1.1.42). Catalysed by isocitrate dehydrogenase: HQN79_05585.
* Oxalosuccinate <=> 2-Oxoglutarate. Oxalosuccinate <=> 2-Oxoglutarate + CO2 (R00268, EC 1.1.1.42). Catalysed by isocitrate dehydrogenase: HQN79_05585.
* 2-Oxoglutarate <=> L-Glutamate. L-Glutamate + NADP+ + H2O <=> 2-Oxoglutarate + Ammonia + NADPH + H+ (R00248, EC 1.4.1.13). Catalysed by glutamate synthase (NADPH) large chain: gltB (HQN79_01460); glutamate synthase (NADPH) small chain: HQN79_01455.
* 5-Oxopentanoate <=> Glutarate. 5-Oxopentanoate + NAD+ + H2O <=> Glutarate + NADH + H+ (R02401, EC 1.2.1.20). Catalysed by succinate-semialdehyde dehydrogenase / glutarate-semialdehyde dehydrogenase: HQN79_01860.
* Glycine <=> L-Serine. 5,10-Methylenetetrahydrofolate + Glycine + H2O <=> Tetrahydrofolate + L-Serine (R00945, EC 2.1.2.1). Catalysed by glycine hydroxymethyltransferase: HQN79_07520.
* L-Serine <=> Hydroxypyruvate. L-Serine + Glyoxylate <=> Hydroxypyruvate + Glycine (R00588, EC 2.6.1.45). Catalysed by alanine-glyoxylate transaminase / serine-glyoxylate transaminase / serine-pyruvate transaminase: HQN79_03720.
* D-Glycerate <=> 2-Phospho-D-glycerate. D-Glycerate + ATP <=> 2-Phospho-D-glycerate + ADP (R08572, EC 2.7.1.165). Catalysed by glycerate 2-kinase: HQN79_10990.
* 2-Phospho-D-glycerate <=> Phosphoenolpyruvate. 2-Phospho-D-glycerate <=> Phosphoenolpyruvate + H2O (R00658, EC 4.2.1.11). Catalysed by enolase 1/2/3: eno (HQN79_06295).
* trans-Cinnamate <=> cis-3-(3-Carboxyethenyl)-3,5-cyclohexadiene-1,2-diol. trans-Cinnamate + Oxygen + NADH + H+ <=> cis-3-(3-Carboxyethenyl)-3,5-cyclohexadiene-1,2-diol + NAD+ (R06783, EC 1.14.12.19). Catalysed by 3-phenylpropionate/trans-cinnamate dioxygenase ferredoxin reductase component: HQN79_04875.
* Acetate <=> Acetyl-CoA. ATP + Acetate + CoA <=> AMP + Diphosphate + Acetyl-CoA (R00235, EC 6.2.1.1). Catalysed by acetyl-CoA synthetase: acs (HQN79_05660).
* Formate + Tetrahydrofolate <=> 10-Formyltetrahydrofolate. Tetrahydrofolate + Formate + ATP <=> ADP + Orthophosphate + 10-Formyltetrahydrofolate (R00943, EC 6.3.4.3). Catalysed by formate--tetrahydrofolate ligase: HQN79_03740.
* 10-Formyltetrahydrofolate <=> 5,10-Methenyltetrahydrofolate. 5,10-Methenyltetrahydrofolate + H2O <=> 10-Formyltetrahydrofolate + H+ (R01655, EC 3.5.4.9). Catalysed by methylenetetrahydrofolate dehydrogenase (NADP+) / methenyltetrahydrofolate cyclohydrolase: folD (HQN79_07930), folD (HQN79_11480).
* 5,10-Methenyltetrahydrofolate <=> 5,10-Methylenetetrahydrofolate. 5,10-Methylenetetrahydrofolate + NADP+ <=> 5,10-Methenyltetrahydrofolate + NADPH (R01220, EC 1.5.1.5). Catalysed by methylenetetrahydrofolate dehydrogenase (NADP+) / methenyltetrahydrofolate cyclohydrolase: folD.
* 5,10-Methylenetetrahydrofolate <=> 5-Methyltetrahydrofolate. 5-Methyltetrahydrofolate + NAD+ <=> 5,10-Methylenetetrahydrofolate + NADH + H+ (R07168, EC 1.5.1.54). Catalysed by methylenetetrahydrofolate reductase (NADH): metF (HQN79_02465).
* D-Fructose 6-phosphate <=> D-Fructose 1,6-bisphosphate. ATP + D-Fructose 6-phosphate <=> ADP + D-Fructose 1,6-bisphosphate (R00756, EC 2.7.1.11). Catalysed by ATP-dependent phosphofructokinase / diphosphate-dependent phosphofructokinase: HQN79_07830.
* (S)-Malate <=> Pyruvate + CO2. (S)-Malate + NADP+ <=> Pyruvate + CO2 + NADPH + H+ (R00216, EC 1.1.1.40). Catalysed by malate dehydrogenase (oxaloacetate-decarboxylating)(NADP+): HQN79_01175.
* Sulfite <=> Hydrogen sulfide. Hydrogen sulfide + 3 NADP+ + 3 H2O <=> Sulfite + 3 NADPH + 3 H+ (R00858, EC 1.8.1.2). Catalysed by sulfite reductase (NADPH) flavoprotein alpha-component: HQN79_01825.
* Thiosulfate <=> Sulfate. Thiosulfate + 5 H2O + 8 Ferricytochrome c <=> 2 Sulfate + 8 Ferrocytochrome c + 10 H+ (R10151). Catalysed by L-cysteine S-thiosulfotransferase: soxA (HQN79_03800); L-cysteine S-thiosulfotransferase: soxX (HQN79_03815); S-sulfosulfanyl-L-cysteine sulfohydrolase: HQN79_07555; sulfane dehydrogenase subunit SoxC: soxC (HQN79_00770); sulfur-oxidizing protein SoxY: soxY (HQN79_03810); sulfur-oxidizing protein SoxZ: soxZ (HQN79_03805); S-disulfanyl-L-cysteine oxidoreductase SoxD: HQN79_00775.
* Hydrogen sulfide <=> Sulfur. Hydrogen sulfide + 2 Ferricytochrome c <=> Sulfur + 2 Ferrocytochrome c + 2 H+ (R09499, EC 1.8.2.3). Catalysed by sulfide dehydrogenase [flavocytochrome c] flavoprotein chain: HQN79_01690, HQN79_02805, HQN79_04075, HQN79_06995; cytochrome subunit of sulfide dehydrogenase: HQN79_02810, HQN79_04080, HQN79_06990.
* (Z)-But-2-ene-1,2,3-tricarboxylate <=> (2S,3R)-3-Hydroxybutane-1,2,3-tricarboxylate. (2S,3R)-3-Hydroxybutane-1,2,3-tricarboxylate <=> (Z)-But-2-ene-1,2,3-tricarboxylate + H2O (R04425, EC 4.2.1.99). Catalysed by aconitate hydratase 2 / 2-methylisocitrate dehydratase: acnB.
* (S)-Malate <=> Oxaloacetate. (S)-Malate + Quinone <=> Oxaloacetate + Hydroquinone (R00361, EC 1.1.5.4). Catalysed by malate dehydrogenase (quinone): HQN79_10475.
* Glycolate <=> Glyoxylate. Glycolate + Oxygen <=> Glyoxylate + Hydrogen peroxide (R00475, EC 1.1.3.15). Catalysed by glycolate dehydrogenase FAD-linked subunit: HQN79_03725; glycolate dehydrogenase FAD-binding subunit: HQN79_03730; glycolate dehydrogenase iron-sulfur subunit: glcF (HQN79_03735).
* Glycolate <=> Glyoxylate. Glycolate + Acceptor <=> Glyoxylate + Reduced acceptor (R00476, EC 1.1.99.14). Catalysed by glycolate dehydrogenase FAD-linked subunit: HQN79_03725; glycolate dehydrogenase FAD-binding subunit: HQN79_03730; glycolate dehydrogenase iron-sulfur subunit: glcF.
* Pyruvate <=> Phosphoenolpyruvate. ATP + Pyruvate <=> ADP + Phosphoenolpyruvate (R00200, EC 2.7.1.40). Catalysed by pyruvate kinase: pyk (HQN79_10845), HQN79_11630.
* Pyruvate <=> Acetyl-CoA. Pyruvate + CoA + NAD+ <=> Acetyl-CoA + CO2 + NADH + H+ (R00209, EC 1.2.1.104). Catalysed by pyruvate dehydrogenase E1 component: aceE (HQN79_07100); dihydrolipoyl dehydrogenase: lpdA (HQN79_07090), HQN79_08500; pyruvate dehydrogenase E2 component (dihydrolipoyllysine-residue acetyltransferase): aceF (HQN79_07095).
* Succinate semialdehyde <=> Succinate. Succinate semialdehyde + NAD+ + H2O <=> Succinate + NADH + H+ (R00713, EC 1.2.1.16). Catalysed by succinate-semialdehyde dehydrogenase / glutarate-semialdehyde dehydrogenase: HQN79_01860.
* Succinate semialdehyde <=> Succinate. Succinate semialdehyde + NADP+ + H2O <=> Succinate + NADPH + H+ (R00714, EC 1.2.1.16, 1.2.1.79). Catalysed by succinate-semialdehyde dehydrogenase / glutarate-semialdehyde dehydrogenase: HQN79_01860.
* L-Glutamate <=> L-Glutamine. 2 L-Glutamate + NADP+ <=> L-Glutamine + 2-Oxoglutarate + NADPH + H+ (R00114, EC 1.4.1.13). Catalysed by glutamate synthase (NADPH) large chain: gltB; glutamate synthase (NADPH) small chain: HQN79_01455.
* 2-Oxoglutarate <=> Succinyl-CoA. 2-Oxoglutarate + CoA + NAD+ <=> Succinyl-CoA + CO2 + NADH + H+ (R08549, EC 1.2.1.105). Catalysed by dihydrolipoyl dehydrogenase: lpdA, HQN79_08500.
* L-Glutamate <=> L-Glutamyl-tRNA(Glu). tRNA(Glu) + L-Glutamate + ATP <=> L-Glutamyl-tRNA(Glu) + Diphosphate + AMP (R05578, EC 6.1.1.17). Catalysed by glutamyl-tRNA synthetase: gltX (HQN79_06165).
* L-Glutamyl-tRNA(Glu) <=> (S)-4-Amino-5-oxopentanoate. L-Glutamyl-tRNA(Glu) + NADPH + H+ <=> (S)-4-Amino-5-oxopentanoate + tRNA(Glu) + NADP+ (R04109, EC 1.2.1.70). Catalysed by glutamyl-tRNA reductase: HQN79_10285.
* (S)-4-Amino-5-oxopentanoate <=> 5-Aminolevulinate. 5-Aminolevulinate <=> (S)-4-Amino-5-oxopentanoate (R02272, EC 5.4.3.8). Catalysed by glutamate-1-semialdehyde 2,1-aminomutase: hemL (HQN79_07780).
* 5-Aminolevulinate <=> Porphobilinogen. 2 5-Aminolevulinate <=> Porphobilinogen + 2 H2O (R00036, EC 4.2.1.24). Catalysed by porphobilinogen synthase: hemB (HQN79_00760).
* Porphobilinogen <=> Hydroxymethylbilane. 4 Porphobilinogen + H2O <=> Hydroxymethylbilane + 4 Ammonia (R00084, EC 2.5.1.61). Catalysed by hydroxymethylbilane synthase: hemC (HQN79_00630).
* Hydroxymethylbilane <=> Uroporphyrinogen III. Hydroxymethylbilane <=> Uroporphyrinogen III + H2O (R03165, EC 4.2.1.75). Catalysed by uroporphyrinogen-III synthase: HQN79_00635.
* 3-Phospho-D-glycerate <=> 3-Phosphonooxypyruvate. 3-Phospho-D-glycerate + NAD+ <=> 3-Phosphonooxypyruvate + NADH + H+ (R01513, EC 1.1.1.95). Catalysed by D-3-phosphoglycerate dehydrogenase / 2-oxoglutarate reductase: HQN79_05350.
* D-Fructose 6-phosphate <=> D-Fructose 1,6-bisphosphate. Diphosphate + D-Fructose 6-phosphate <=> Orthophosphate + D-Fructose 1,6-bisphosphate (R00764, EC 2.7.1.90). Catalysed by ATP-dependent phosphofructokinase / diphosphate-dependent phosphofructokinase: HQN79_07830.
* D-Ribose 5-phosphate <=> 5-Phospho-alpha-D-ribose 1-diphosphate. ATP + D-Ribose 5-phosphate <=> AMP + 5-Phospho-alpha-D-ribose 1-diphosphate (R01049, EC 2.7.6.1). Catalysed by ribose-phosphate pyrophosphokinase: HQN79_10270.
* L-Serine <=> O-Acetyl-L-serine. L-Serine + Acetyl-CoA <=> O-Acetyl-L-serine + CoA (R00586, EC 2.3.1.30). Catalysed by serine O-acetyltransferase: cysE (HQN79_03865).
* L-Serine <=> 5,10-Methylenetetrahydromethanopterin. L-Serine + 5,6,7,8-Tetrahydromethanopterin <=> 5,10-Methylenetetrahydromethanopterin + Glycine + H2O (R09099, EC 2.1.2.1). Catalysed by glycine hydroxymethyltransferase: HQN79_07520.
* 2-Phospho-D-glycerate <=> 3-Phospho-D-glycerate (R01518, EC 5.4.2.11, 5.4.2.12). Catalysed by 2,3-bisphosphoglycerate-dependent phosphoglycerate mutase: HQN79_09915; 2,3-bisphosphoglycerate-independent phosphoglycerate mutase: HQN79_01465.
* alpha-D-Glucose 6-phosphate <=> beta-D-Fructose 6-phosphate (R02740, EC 5.3.1.9). Catalysed by glucose-6-phosphate isomerase: pgi.
* Methylamine <=> N-Methyl-L-glutamate. Methylamine + L-Glutamate <=> Ammonia + N-Methyl-L-glutamate (R01586, EC 2.1.1.21). Catalysed by methylamine---glutamate N-methyltransferase subunit A: HQN79_11495; methylamine---glutamate N-methyltransferase subunit B: HQN79_11490; methylamine---glutamate N-methyltransferase subunit C: HQN79_11485.
* D-Gluconic acid <=> 2-Keto-D-gluconic acid. D-Gluconic acid + FAD <=> 2-Keto-D-gluconic acid + FADH2 (R01741, EC 1.1.99.3). Catalysed by gluconate 2-dehydrogenase gamma chain: HQN79_00275.
* L-Aspartate 4-semialdehyde <=> (2S,4S)-4-Hydroxy-2,3,4,5-tetrahydrodipicolinate. L-Aspartate 4-semialdehyde + Pyruvate <=> (2S,4S)-4-Hydroxy-2,3,4,5-tetrahydrodipicolinate + H2O (R10147, EC 4.3.3.7). Catalysed by 4-hydroxy-tetrahydrodipicolinate synthase: HQN79_07570.
* Urea <=> HCO3- + Ammonia. Urea + 2 H2O <=> HCO3- + 2 Ammonia (R13420, EC 3.5.1.5). Catalysed by urease subunit alpha: ureC (HQN79_09795); urease subunit beta: HQN79_09800; urease subunit gamma: ureA (HQN79_09805).
* Ammonia <=> L-Glutamine. ATP + L-Glutamate + Ammonia <=> ADP + Orthophosphate + L-Glutamine (R00253, EC 6.3.1.2). Catalysed by glutamine synthetase: glnT (HQN79_03025), glnA (HQN79_09060), glnT (HQN79_11500).
* Acrylic acid <=> Acrylamide. Acrylic acid + Ammonia <=> Acrylamide + H2O (R05551, EC 3.5.1.4). Catalysed by amidase: HQN79_09770.
* 3'-Phosphoadenylyl sulfate <=> Adenylyl sulfate. 3'-Phosphoadenylyl sulfate + H2O <=> Adenylyl sulfate + Orthophosphate (R00508, EC 3.1.3.7). Catalysed by 3'(2'), 5'-bisphosphate nucleotidase: cysQ (HQN79_09820).
* O-Succinyl-L-homoserine + Hydrogen sulfide <=> L-Homocysteine + Succinate (R01288, EC 2.5.1.-). Catalysed by O-succinylhomoserine sulfhydrylase: HQN79_04410.
* Hydrogen sulfide <=> Polysulfide. n Hydrogen sulfide + n Quinone <=> Polysulfide + n Hydroquinone (R10152, EC 1.8.5.4). Catalysed by sulfide:quinone oxidoreductase: HQN79_05220, HQN79_06610.
* Thiosulfate <=> Sulfite. Thiosulfate + Cyanide ion <=> Sulfite + Thiocyanate (R01931, EC 2.8.1.1). Catalysed by thiosulfate/3-mercaptopyruvate sulfurtransferase: HQN79_11410; thiosulfate sulfurtransferase: HQN79_07275.
* D-Glucose 1-phosphate <=> UDP-glucose. UTP + D-Glucose 1-phosphate <=> Diphosphate + UDP-glucose (R00289, EC 2.7.7.9). Catalysed by UTP--glucose-1-phosphate uridylyltransferase: galU (HQN79_09610).
* UDP-glucose <=> UDP-glucuronate. UDP-glucose + H2O + 2 NAD+ <=> UDP-glucuronate + 2 NADH + 2 H+ (R00286, EC 1.1.1.22). Catalysed by UDPglucose 6-dehydrogenase: HQN79_09455, HQN79_09620.
* O-Phospho-L-serine <=> L-Serine. O-Phospho-L-serine + H2O <=> L-Serine + Orthophosphate (R00582, EC 3.1.3.3). Catalysed by phosphoserine phosphatase: serB (HQN79_08820).
* (R)-Lactate <=> Pyruvate. (R)-Lactate + NAD+ <=> Pyruvate + NADH + H+ (R00704, EC 1.1.1.28). Catalysed by D-lactate dehydrogenase: HQN79_01375.
* D-Fructose <=> D-Fructose 1-phosphate. ATP + D-Fructose <=> ADP + D-Fructose 1-phosphate (R00866, EC 2.7.1.3). Catalysed by ketohexokinase: HQN79_08485.
* D-Fructose 1-phosphate <=> Glycerone phosphate. D-Fructose 1-phosphate <=> Glycerone phosphate + D-Glyceraldehyde (R02568, EC 4.1.2.13). Catalysed by fructose-bisphosphate aldolase, class II: HQN79_10840.
* beta-D-Glucose <=> D-Glucono-1,5-lactone. beta-D-Glucose + NAD+ <=> D-Glucono-1,5-lactone + NADH + H+ (R01520, EC 1.1.1.47). Catalysed by glucose 1-dehydrogenase: HQN79_03530.
* beta-D-Glucose <=> D-Glucono-1,5-lactone. beta-D-Glucose + NADP+ <=> D-Glucono-1,5-lactone + NADPH + H+ (R01521, EC 1.1.1.47). Catalysed by glucose 1-dehydrogenase: HQN79_03530.
* beta-D-Glucose <=> beta-D-Glucose 6-phosphate. ATP + beta-D-Glucose <=> ADP + beta-D-Glucose 6-phosphate (R01600, EC 2.7.1.2). Catalysed by glucokinase: glk (HQN79_03015).
* alpha-D-Glucose <=> alpha-D-Glucose 6-phosphate. ATP + alpha-D-Glucose <=> ADP + alpha-D-Glucose 6-phosphate (R01786, EC 2.7.1.2). Catalysed by glucokinase: glk.
* D-Glucose 1-phosphate <=> alpha-D-Glucose 6-phosphate (R00959, EC 5.4.2.2). Catalysed by phosphoglucomutase: HQN79_01730; phosphomannomutase / phosphoglucomutase: HQN79_09625.
* Pyridoxamine <=> Pyridoxal. Pyridoxamine + H2O + Oxygen <=> Pyridoxal + Ammonia + Hydrogen peroxide (R01710, EC 1.4.3.5). Catalysed by pyridoxamine 5'-phosphate oxidase: pdxH (HQN79_11385).
* Pyridoxine <=> Pyridoxal. Pyridoxine + Oxygen <=> Pyridoxal + Hydrogen peroxide (R01711, EC 1.4.3.5). Catalysed by pyridoxamine 5'-phosphate oxidase: pdxH.
* L-Homoserine <=> O-Phospho-L-homoserine. ATP + L-Homoserine <=> ADP + O-Phospho-L-homoserine (R01771, EC 2.7.1.39). Catalysed by homoserine kinase type II: HQN79_00100.
* O-Phospho-L-homoserine <=> L-Threonine. O-Phospho-L-homoserine + H2O <=> L-Threonine + Orthophosphate (R01466, EC 4.2.3.1). Catalysed by threonine synthase: HQN79_06240.
* L-Homoserine <=> L-Aspartate 4-semialdehyde. L-Homoserine + NAD+ <=> L-Aspartate 4-semialdehyde + NADH + H+ (R01773, EC 1.1.1.3). Catalysed by homoserine dehydrogenase: HQN79_06250.
* L-Homoserine <=> L-Aspartate 4-semialdehyde. L-Homoserine + NADP+ <=> L-Aspartate 4-semialdehyde + NADPH + H+ (R01775, EC 1.1.1.3). Catalysed by homoserine dehydrogenase: HQN79_06250.
* L-Homoserine <=> O-Succinyl-L-homoserine. Succinyl-CoA + L-Homoserine <=> CoA + O-Succinyl-L-homoserine (R01777, EC 2.3.1.46). Catalysed by homoserine O-acetyltransferase/O-succinyltransferase: HQN79_00310, HQN79_02375.
* N-Succinyl-LL-2,6-diaminoheptanedioate <=> LL-2,6-Diaminoheptanedioate. N-Succinyl-LL-2,6-diaminoheptanedioate + H2O <=> Succinate + LL-2,6-Diaminoheptanedioate (R02734, EC 3.5.1.18). Catalysed by succinyl-diaminopimelate desuccinylase: dapE (HQN79_06535).
* LL-2,6-Diaminoheptanedioate <=> meso-2,6-Diaminoheptanedioate (R02735, EC 5.1.1.7). Catalysed by diaminopimelate epimerase: dapF (HQN79_10065).
* meso-2,6-Diaminoheptanedioate <=> L-Lysine. meso-2,6-Diaminoheptanedioate <=> L-Lysine + CO2 (R00451, EC 4.1.1.20). Catalysed by diaminopimelate decarboxylase: lysA (HQN79_02335).
* O-Phospho-L-serine <=> 3-Phosphonooxypyruvate. O-Phospho-L-serine + 2-Oxoglutarate <=> 3-Phosphonooxypyruvate + L-Glutamate (R04173, EC 2.6.1.52). Catalysed by phosphoserine aminotransferase: serC (HQN79_05900).
* 2,3,4,5-Tetrahydrodipicolinate <=> (2S,4S)-4-Hydroxy-2,3,4,5-tetrahydrodipicolinate. 2,3,4,5-Tetrahydrodipicolinate + NAD+ + H2O <=> (2S,4S)-4-Hydroxy-2,3,4,5-tetrahydrodipicolinate + NADH + H+ (R04198, EC 1.17.1.8). Catalysed by 4-hydroxy-tetrahydrodipicolinate reductase: dapB (HQN79_05040).
* 2,3,4,5-Tetrahydrodipicolinate <=> (2S,4S)-4-Hydroxy-2,3,4,5-tetrahydrodipicolinate. 2,3,4,5-Tetrahydrodipicolinate + NADP+ + H2O <=> (2S,4S)-4-Hydroxy-2,3,4,5-tetrahydrodipicolinate + NADPH + H+ (R04199, EC 1.17.1.8). Catalysed by 4-hydroxy-tetrahydrodipicolinate reductase: dapB.
* 2,3,4,5-Tetrahydrodipicolinate <=> N-Succinyl-2-L-amino-6-oxoheptanedioate. Succinyl-CoA + 2,3,4,5-Tetrahydrodipicolinate + H2O <=> CoA + N-Succinyl-2-L-amino-6-oxoheptanedioate (R04365, EC 2.3.1.117). Catalysed by 2,3,4,5-tetrahydropyridine-2,6-dicarboxylate N-succinyltransferase: HQN79_06525.
* N-Succinyl-LL-2,6-diaminoheptanedioate <=> N-Succinyl-2-L-amino-6-oxoheptanedioate. N-Succinyl-LL-2,6-diaminoheptanedioate + 2-Oxoglutarate <=> N-Succinyl-2-L-amino-6-oxoheptanedioate + L-Glutamate (R04475, EC 2.6.1.17). Catalysed by acetylornithine/N-succinyldiaminopimelate aminotransferase: HQN79_03100.
* Phenylpropanoate <=> cis-3-(Carboxy-ethyl)-3,5-cyclo-hexadiene-1,2-diol. Phenylpropanoate + Oxygen + NADH + H+ <=> cis-3-(Carboxy-ethyl)-3,5-cyclo-hexadiene-1,2-diol + NAD+ (R06782, EC 1.14.12.19). Catalysed by 3-phenylpropionate/trans-cinnamate dioxygenase ferredoxin reductase component: HQN79_04875.
* Urea-1-carboxylate <=> CO2. Urea-1-carboxylate + H2O <=> 2 CO2 + 2 Ammonia (R00005, EC 3.5.1.54). Catalysed by allophanate hydrolase: atzF (HQN79_03005).
* 2-Phenylacetamide <=> Phenylacetic acid. 2-Phenylacetamide + H2O <=> Phenylacetic acid + Ammonia (R02540, EC 3.5.1.4). Catalysed by amidase: HQN79_09770.
* Benzamide <=> Benzoate. Benzamide + H2O <=> Benzoate + Ammonia (R05590, EC 3.5.1.4). Catalysed by amidase: HQN79_09770.
* Trinitrotoluene <=> 4-Hydroxylamino-2,6-dinitrotoluene. Trinitrotoluene + 2 NADPH + 2 H+ <=> 4-Hydroxylamino-2,6-dinitrotoluene + 2 NADP+ + H2O (R08014, EC 1.-.-.-). Catalysed by nitroreductase / dihydropteridine reductase: nfsB (HQN79_06985); N-ethylmaleimide reductase: HQN79_07055.
* Trinitrotoluene <=> 4-Hydroxylamino-2,6-dinitrotoluene. Trinitrotoluene + 2 NADH + 2 H+ <=> 4-Hydroxylamino-2,6-dinitrotoluene + 2 NAD+ + H2O (R08017, EC 1.-.-.-). Catalysed by nitroreductase / dihydropteridine reductase: nfsB; N-ethylmaleimide reductase: HQN79_07055.
* Trinitrotoluene <=> 2-Hydroxylamino-4,6-dinitrotoluene. Trinitrotoluene + 2 NADH + 2 H+ <=> 2-Hydroxylamino-4,6-dinitrotoluene + 2 NAD+ + H2O (R08042, EC 1.-.-.-). Catalysed by nitroreductase / dihydropteridine reductase: nfsB; N-ethylmaleimide reductase: HQN79_07055.
* Guanidine <=> Carboxyguanidine. ATP + Guanidine + HCO3- <=> ADP + Orthophosphate + Carboxyguanidine (R13626, EC 6.3.4.26). Catalysed by urea/guanidine carboxylase: uca (HQN79_03000).

Other genes on the map
* HQN79_04865: 2Fe-2S iron-sulfur cluster binding domain-containing protein [K04755]

The pathway described above: Microbial metabolism in diverse environments - Thiomicrorhabdus xiamenensis
KEGG pathway txa01120
Class: Pathway map

Modules complete in this genome
* Ectoine biosynthesis, aspartate => ectoine (M00033)
* Pentose phosphate pathway, oxidative phase, glucose-6P => ribulose-5P (M00006)
* Sulfur oxidation, SOX system, thiosulfate => sulfate (M00595)
* Sulfide oxidation, sulfide => sulfur (M00985)
